One subsystem of AGORA2 Prevotella micans DSM 21469 JCM 16134, a genome-scale metabolic model of Prevotella micans DSM 21469 JCM 16134, version 2.01: 4 reactions and 3 genes.
Reactions are grouped by the subsystem they have in other AGORA2 strains.

1. Adenine Phosphoribosyltransferase, EC 2.4.2.7, 2.4.2.8
   Adenine + 5-Phospho-alpha-D-ribose 1-diphosphate => AMP + Diphosphate  (cytoplasm)
   Genes: JCM16134_RS00635

2. Guanine Phosphoribosyltransferase, EC 2.4.2.22, 2.4.2.7, 2.4.2.8
   Guanine + 5-Phospho-alpha-D-ribose 1-diphosphate => GMP + Diphosphate  (cytoplasm)
   Genes: JCM16134_RS05390

3. Hypoxanthine Phosphoribosyltransferase (Hypoxanthine), EC 2.4.2.8
   Hypoxanthine + 5-Phospho-alpha-D-ribose 1-diphosphate => IMP + Diphosphate  (cytoplasm)
   Genes: JCM16134_RS05390

4. uracil phosphoribosyltransferase, EC 2.4.2.9
   5-Phospho-alpha-D-ribose 1-diphosphate + uracil => Diphosphate + UMP  (cytoplasm)
   Genes: unknown gene and JCM16134_RS08835

Subsystem: Nucleotide salvage pathway